Lactobacillus rhamnosus strain Lrh44 (Tjmoutinho/Lactobacillus): Arginine and proline metabolism
Organism: Lacticaseibacillus rhamnosus
12 reactions and 10 genes.
The model file names no subsystems; reactions are grouped by the subsystem or pathway that their identifiers have in BiGG, VMH, KEGG or MetaCyc, so a group may be only a fragment of its pathway.

1. ATP:L-glutamate 5-phosphotransferase (rxn00179_c), EC 2.7.2.11
   ATP + L-Glutamate ⇌ ADP + L-Glutamyl 5-phosphate  (cytosol)
   Genes: 47715_._173_._peg_._1882

2. L-glutamate-5-semialdehyde:NADP+ 5-oxidoreductase (phosphorylating) (rxn02373_c), EC 1.2.1.41
   NADPH + H+ + L-Glutamyl 5-phosphate → NADP + Phosphate + L-Glutamate5-semialdehyde  (cytosol)
   Genes: 47715_._173_._peg_._1881

3. L-glutamate 5-semialdehyde dehydratase (spontaneous) (rxn02374_c)
   L-Glutamate5-semialdehyde → H2O + H+ + 1-Pyrroline-5-carboxylate  (cytosol)

4. L-Proline:NADP+ 5-oxidoreductase (rxn00931_c), EC 1.5.1.2
   NADP + L-Proline ⇌ NADPH + 2 H+ + 1-Pyrroline-5-carboxylate  (cytosol)
   Genes: 47715_._173_._peg_._125 or 47715_._173_._peg_._1282

5. L-Proline:NAD+ 5-oxidoreductase (rxn00929_c), EC 1.5.1.2
   NAD + L-Proline ⇌ NADH + 2 H+ + 1-Pyrroline-5-carboxylate  (cytosol)
   Genes: 47715_._173_._peg_._125 or 47715_._173_._peg_._1282

6. L-Ornithine:2-oxo-acid aminotransferase (rxn00467_c), EC 2.6.1.13
   L-Glutamate + L-Glutamate5-semialdehyde → 2-Oxoglutarate + Ornithine  (cytosol)

7. L-ornithine carboxy-lyase (putrescine-forming) (rxn00470_c), EC 4.1.1.17
   Ornithine + H+ → CO2 + Putrescine  (cytosol)
   Genes: (47715_._173_._peg_._1368 or 47715_._173_._peg_._2343) or 47715_._173_._peg_._1497

8. L-Arginine:4-aminobutanoate amidinotransferase (rxn01461_c), EC 2.1.4.1
   L-Arginine + GABA ⇌ Ornithine + 4-Guanidinobutanoate  (cytosol)
   Genes: 47715_._173_._peg_._2547

9. gamma-glutamyl-gamma aminobutyric acid dehydrogenase (rxn05127_c), EC 1.2.1.-
   H2O + NADP + gamma-glutamyl-gamma-butyraldehyde → NADPH + 2 H+ + gamma-Glutamyl-GABA  (cytosol)
   Genes: 47715_._173_._peg_._1493

10. 4-Guanidinobutanamide amidohydrolase (rxn02275_c), EC 3.5.1.4
   H2O + 4-Guanidinobutanamide → NH3 + 4-Guanidinobutanoate  (cytosol)
   Genes: 47715_._173_._peg_._225

11. 4-aminobutanal:NAD+ 1-oxidoreductase (rxn01851_c), EC 1.2.1.-, 1.2.1.19, 1.2.1.3
   H2O + NAD + 4-Aminobutanal → NADH + 2 H+ + GABA  (cytosol)
   Genes: 47715_._173_._peg_._1493

12. rxn05126 (rxn05126_c), EC 1.2.1.-
   H2O + NAD + gamma-glutamyl-gamma-butyraldehyde → NADH + 2 H+ + gamma-Glutamyl-GABA  (cytosol)
   Genes: 47715_._173_._peg_._1493

Genes: 47715_._173_._peg_._1882, 47715_._173_._peg_._1368, 47715_._173_._peg_._2343, 47715_._173_._peg_._1497, 47715_._173_._peg_._1493, 47715_._173_._peg_._225, 47715_._173_._peg_._125, 47715_._173_._peg_._1282, 47715_._173_._peg_._2547, 47715_._173_._peg_._1881